One subsystem of metaCycRxns (SysBioChalmers/RAVEN), a genome-scale metabolic model of an organism or community that the file does not name: 3 reactions.

reaction | equation | compartment | EC | gene rule | PMID
rxn07669 | UDP-glucose + Mirtillin => Delphinidin 3-O-sophoroside + UDP | several | - | - | -
rxn07667 | UDP-glucose + Pelargonidin 3-glucoside => Pelargonidin 3-O-sophoroside + UDP | several | - | - | -
rxn07668 | UDP-glucose + Cyanidin 3-O-glucoside => Cyanidin 3-O-sophoroside + UDP | several | - | - | -

Subsystem: anthocyanidin sophoroside metabolism